One subsystem of Lactobacillus_kullabergensis_Biut2GF (mSoraya/microbial_interactions), a genome-scale metabolic model of Lactobacillus kullabergensis: 4 reactions.
The model file names no subsystems; reactions are grouped by the subsystem or pathway that their identifiers have in BiGG, VMH, KEGG or MetaCyc, so a group may be only a fragment of its pathway.

reaction | equation | compartment | EC | gene rule | PMID
FAO10 | ATP + 9 CoA + 7 FAD + 8 H2O + 8 NAD+ + Octadecenoate (n-C18:1) → 9 Acetyl-CoA + AMP + 7 FADH2 + 8 H+ + 8 NADH + Diphosphate | cytosol | - | - | -
FAO11 | ATP + 8 CoA + 6 FAD + 7 H2O + Hexadecenoate (n-C16:1) + 7 NAD+ → 8 Acetyl-CoA + AMP + 6 FADH2 + 7 H+ + 7 NADH + Diphosphate | cytosol | - | - | -
Fatty acid oxidation (octadecanoate) | ATP + 9 CoA + 8 FAD + 8 H2O + 8 NAD+ + Octadecanoate (n-C18:0) → 9 Acetyl-CoA + AMP + 8 FADH2 + 8 H+ + 8 NADH + Diphosphate | cytosol | - | - | -
Fatty acid synthase  n C160 | 3 H+ + Malonyl-CoA + 2 NADPH + Tetradecanoate (n-C14:0) → CO2 + CoA + H2O + Hexadecanoate (n-C16:0) + 2 NADP+ | cytosol | 2.3.1.85 | - | -

Subsystem: Fatty Acid Metabolism